Phenylalanine, tyrosine and tryptophan biosynthesis in Sulfolobus islandicus (strain HVE10/4)
Subsystem of Path2Models BMID000000142058, a genome-scale metabolic model of Sulfolobus islandicus (strain HVE10/4). It holds 29 reactions and 20 genes.
The model assigns no subsystems; reactions are grouped by the KEGG pathway of their KEGG reaction, so a group may be only a fragment of its pathway. Arrows are two-way because the pipeline did not curate directions.

- H2O + D-glyceraldehyde 3-phosphate + L-tryptophan zwitterion <-> L-serine + (1S,2R)-1-C-(indol-3-yl)glycerol 3-phosphate(2-) in the intracellular. L-serine hydro-lyase [adding 1-C-(indol-3-yl)glycerol 3-phosphate; L-tryptophan and glyceraldehyde-3-phosphate-forming] (EC 4.2.1.20), encoded by SIH_RS05600 or trpA or SIH_RS06770.
- indole + D-glyceraldehyde 3-phosphate <-> (1S,2R)-1-C-(indol-3-yl)glycerol 3-phosphate(2-) in the intracellular. (1S,2R)-1-C-(indol-3-yl)glycerol 3-phosphate D-glyceraldehyde-3-phosphate-lyase (EC 4.1.2.8, 4.2.1.20), encoded by trpA.
- H(+) + 1-(2-carboxylatophenylamino)-1-deoxy-D-ribulose 5-phosphate(3-) <-> CO(2) + H2O + (1S,2R)-1-C-(indol-3-yl)glycerol 3-phosphate(2-) in the intracellular. 1-(2-Carboxyphenylamino)-1-deoxy-D-ribulose-5-phosphate carboxy-lyase(cyclizing) (EC 4.1.1.48), encoded by trpC.
- H(+) + prephenate <-> CO(2) + H2O + keto-phenylpyruvate in the intracellular. prephenate hydro-lyase (decarboxylating; phenylpyruvate-forming) (EC 1.3.1.12, 4.2.1.51, 4.2.1.91), encoded by SIH_RS09625.
- H(+) + L-arogenate(1-) <-> CO(2) + H2O + L-phenylalanine in the intracellular. L-arogenate hydro-lyase (decarboxylating; L-phenylalanine-forming) (EC 4.2.1.51, 4.2.1.91), encoded by SIH_RS09625.
- prephenate + NAD(+) <-> NADH(2-) + CO(2) + 3-(4-hydroxyphenyl)pyruvate in the intracellular. Prephenate:NAD+ oxidoreductase(decarboxylating) (EC 1.3.1.12, 1.3.1.43, 1.3.1.52), encoded by SIH_RS09340.
- 2-oxoglutarate + L-tyrosine zwitterion <-> 3-(4-hydroxyphenyl)pyruvate + L-glutamate in the intracellular. L-tyrosine:2-oxoglutarate aminotransferase (EC 2.6.1.1, 2.6.1.5, 2.6.1.57, 2.6.1.9), encoded by SIH_RS06735 or hisC or SIH_RS08600.
- CO(2) + 3-(4-hydroxyphenyl)pyruvate + NADPH <-> NADP(+) + prephenate in the intracellular. Prephenate:NADP+ oxidoreductase(decarboxylating) (EC 1.3.1.13, 1.3.1.43), encoded by SIH_RS09340.
- H(+) + NADPH + 3-Dehydroshikimate <-> NADP(+) + shikimate in the intracellular. Shikimate:NADP+ 3-oxidoreductase (EC 1.1.1.25, 1.1.1.282), encoded by SIH_RS09325.
- H(+) + 3-phosphoshikimate + ADP <-> ATP + shikimate in the intracellular. ATP:shikimate 3-phosphotransferase (EC 2.7.1.71), encoded by SIH_RS09315.
- 3-Dehydroshikimate + pyrroloquinoline quinol(3-) <-> pyrroloquinoline quinone + shikimate in the intracellular. Shikimate:pyrroloquinoline-quinone 3-oxidoreductase (EC 1.1.5.8, 1.1.99.25), encoded by SIH_RS09325.
- H(+) + NADH(2-) + 3-Dehydroshikimate <-> shikimate + NAD(+) in the intracellular. shikimate:NAD+ 3-oxidoreductase (EC 1.1.1.-, 1.1.1.25, 1.1.1.282), encoded by SIH_RS09325.
- H2O + NAD(+) + L-phenylalanine <-> H(+) + NADH(2-) + NH4(+) + keto-phenylpyruvate in the intracellular. L-phenylalanine:NAD+ oxidoreductase (deaminating) (EC 1.4.1.20, 1.4.1.9), encoded by SIH_RS06735 or hisC or SIH_RS08600.
- H(+) + anthranilate + H2O + pyruvate <-> NH4(+) + chorismate(2-) in the intracellular. chorismate pyruvate-lyase (amino-accepting; anthranilate-forming) (EC 4.1.3.27), encoded by SIH_RS06745 or SIH_RS06750.
- chorismate(2-) + phosphate <-> 5-O-(1-carboxylatovinyl)-3-phosphonatoshikimate in the intracellular. 5-O-(1-Carboxyvinyl)-3-phosphoshikimate phosphate-lyase (chorismate-forming) (EC 4.2.3.5), encoded by aroC.
- 3-phosphoshikimate + phosphoenolpyruvate <-> 5-O-(1-carboxylatovinyl)-3-phosphonatoshikimate + phosphate in the intracellular. Phosphoenolpyruvate:3-phosphoshikimate 5-O-(1-carboxyvinyl)-transferase (EC 2.5.1.19), encoded by aroA.
- H(+) + anthranilate + pyruvate + L-glutamate <-> chorismate(2-) + L-glutamine zwitterion in the intracellular. Chorismate pyruvate-lyase (amino-accepting) (EC 4.1.3.27), encoded by SIH_RS06745 or SIH_RS06750.
- chorismate(2-) <-> prephenate in the intracellular. Chorismate pyruvatemutase (EC 5.4.99.5), encoded by SIH_RS09340.
- H2O + dioxygen + L-phenylalanine <-> NH4(+) + keto-phenylpyruvate + hydrogen peroxide in the intracellular. L-Phenylalanine:oxygen oxidoreductase (deaminating) (EC 1.4.3.2), encoded by SIH_RS06735 or hisC or SIH_RS08600.
- H(+) + H2O + dioxygen + L-tyrosine zwitterion <-> H(+) + NH4(+) + 3-(4-hydroxyphenyl)pyruvate + hydrogen peroxide in the intracellular. L-Tyrosine:oxygen oxidoreductase (deaminating) (EC 1.4.3.2), encoded by SIH_RS06735 or hisC or SIH_RS08600.
- pyruvate + L-tyrosine zwitterion <-> 3-(4-hydroxyphenyl)pyruvate + L-alanine zwitterion in the intracellular. L-tyrosine:pyruvate aminotransferase (EC 2.6.1.58), encoded by SIH_RS06735 or hisC or SIH_RS08600.
- pyruvate + L-phenylalanine <-> keto-phenylpyruvate + L-alanine zwitterion in the intracellular. L-phenylalanine:pyruvate aminotransferase (EC 2.6.1.58), encoded by SIH_RS06735 or hisC or SIH_RS08600.
- 2-oxoglutarate + L-phenylalanine <-> keto-phenylpyruvate + L-glutamate in the intracellular. L-Phenylalanine:2-oxoglutarate aminotransferase (EC 2.6.1.1, 2.6.1.24, 2.6.1.42, 2.6.1.5, 2.6.1.57, 2.6.1.58, 2.6.1.60, 2.6.1.7, 2.6.1.9), encoded by hisC or SIH_RS08600 or SIH_RS06735.
- H2O + L-tryptophan zwitterion <-> indole + L-serine in the intracellular. L-serine hydro-lyase (adding indole; L-tryptophan-forming) (EC 4.2.1.122, 4.2.1.20), encoded by SIH_RS05600 or SIH_RS06770 or trpA.
- H2O + D-erythrose 4-phosphate(2-) + phosphoenolpyruvate <-> 7-phospho-2-dehydro-3-deoxy-D-arabino-heptonate + phosphate in the intracellular. Phosphoenolpyruvate:D-erythrose-4-phosphate C-(1-carboxyvinyl)transferase (phosphate hydrolysing, 2-carboxy-2-oxoethyl-forming) (EC 2.5.1.54, 4.1.2.15), encoded by aroF.
- (-)-3-dehydroquinate + phosphate <-> 7-phospho-2-dehydro-3-deoxy-D-arabino-heptonate in the intracellular. 2-Dehydro-3-deoxy-D-arabino-heptonate 7-phosphate phosphate-lyase (cyclyzing) (EC 4.2.3.4, 4.6.1.3), encoded by aroB.
- anthranilate + 5-phosphoribosyl diphosphate <-> diphosphate(3-) + N-(5-phosphonato-beta-D-ribosyl)anthranilate in the intracellular. N-(5-Phospho-D-ribosyl)anthranilate:pyrophosphate phosphoribosyl-transferase (EC 2.4.2.18), encoded by trpD.
- N-(5-phosphonato-beta-D-ribosyl)anthranilate <-> 1-(2-carboxylatophenylamino)-1-deoxy-D-ribulose 5-phosphate(3-) in the intracellular. N-(5-Phospho-beta-D-ribosyl)anthranilate ketol-isomerase (EC 5.3.1.24), encoded by trpF.
- H2O + 3-Dehydroshikimate <-> (-)-3-dehydroquinate in the intracellular. 3-Dehydroquinate hydro-lyase (EC 4.2.1.10), encoded by SIH_RS09305.